One subsystem of output_orthofinder_from_UTI89 (PaulineGHG/aucomana), a genome-scale metabolic model of an organism or community that the file does not name: 7 reactions and 6 genes.

1. 4-hydroxybenzoate-octaprenyltransferase
   all-trans-octaprenyl diphosphate + 4-Hydroxybenzoate → 4-hydroxy-3-octaprenylbenzoate + diphosphate  (cytosol)
   Genes: SF4165

2. 3-octaprenyl-4-hydroxybenzoate carboxy-lyase
   H+ + 4-hydroxy-3-octaprenylbenzoate → 2-octaprenylphenol + CO2  (cytosol)
   Genes: SF2387

3. 2-octaprenylphenol hydroxylase
   2-octaprenylphenol + dioxygen + NADPH + H+ → 3-(all-trans-octaprenyl)benzene-1,2-diol + H2O + NADP+  (cytosol)
   Genes: SF3913

4. 2-octaprenyl-6-hydroxyphenyl methylase
   S-adenosyl-L-methionine + 3-(all-trans-octaprenyl)benzene-1,2-diol → H+ + 2-methoxy-6-(all-trans-octaprenyl)phenol + S-adenosyl-L-homocysteine  (cytosol)
   Genes: SF2312

5. 2-octaprenyl-6-methoxyphenol hydroxylase
   2-methoxy-6-(all-trans-octaprenyl)phenol + dioxygen + NADPH + H+ → 2-methoxy-6-all trans-octaprenyl-1,4-benzoquinol + H2O + NADP+  (cytosol)
   Genes: SF2893

6. 2-octaprenyl-3-methyl-6-methoxy-1,4-benzoquinol hydroxylase
   6-methoxy-3-methyl-2-all-trans-octaprenyl-1,4-benzoquinol + dioxygen + a reduced unknown two electron carrier → 3-demethylubiquinol-8 + H2O + an oxidized unknown electron carrier  (cytosol)
   Genes: SF0620

7. UbiG, subunit of 3-demethylubiquinone 3-methyltransferase / 2-octaprenyl-6-hydroxyphenol methylase
   S-adenosyl-L-methionine + 3-demethylubiquinol-8 → H+ + ubiquinol-8 + S-adenosyl-L-homocysteine  (cytosol)
   Genes: SF2312

Subsystem: ubiquinol-8 biosynthesis (prokaryotic)